Pathway: Chloroalkane and chloroalkene degradation - Ralstonia pickettii 12J
KEGG pathway rpi00625
Organism: Ralstonia pickettii 12J (Prokaryotes > Bacteria > Betaproteobacteria > Ralstonia)
Genes are placed on KEGG's reference pathway by orthology. The organism may not use every step.
Class: Metabolism > Xenobiotics biodegradation and metabolism

## Reactions
2-Chloroethanol => Chloroacetaldehyde. 2-Chloroethanol + 2 Ferricytochrome c <=> Chloroacetaldehyde + 2 Ferrocytochrome c + 2 H+ (R05285, EC 1.1.2.8). Catalysed by alcohol dehydrogenase (cytochrome c): Rpic_2494.
Chloroacetaldehyde => Chloroacetic acid. Chloroacetaldehyde + NAD+ + H2O <=> Chloroacetic acid + NADH + H+ (R05286, EC 1.2.1.3). Catalysed by aldehyde dehydrogenase (NAD+): Rpic_1338, Rpic_2566.
Chloroacetic acid => Glycolate. Chloroacetic acid + H2O <=> Glycolate + Hydrochloric acid (R05287, EC 3.8.1.2, 3.8.1.3). Catalysed by 2-haloacid dehalogenase: Rpic_1235; haloacetate dehalogenase: Rpic_0098.
trans-3-Chloro-2-propene-1-ol => trans-3-Chloroallyl aldehyde. trans-3-Chloro-2-propene-1-ol + NAD+ <=> trans-3-Chloroallyl aldehyde + NADH + H+ (R05233, EC 1.1.1.1). Catalysed by S-(hydroxymethyl)glutathione dehydrogenase / alcohol dehydrogenase: Rpic_0535; alcohol dehydrogenase, propanol-preferring: Rpic_4437.
trans-3-Chloroallyl aldehyde => trans-3-Chloroacrylic acid. trans-3-Chloroallyl aldehyde + H2O <=> trans-3-Chloroacrylic acid + 2 H+ (R05237, EC 1.2.1.3). Catalysed by aldehyde dehydrogenase (NAD+): Rpic_1338, Rpic_2566.
cis-3-Chloro-2-propene-1-ol => cis-3-Chloroallyl aldehyde. cis-3-Chloro-2-propene-1-ol + NAD+ <=> cis-3-Chloroallyl aldehyde + NADH + H+ (R05234, EC 1.1.1.1). Catalysed by S-(hydroxymethyl)glutathione dehydrogenase / alcohol dehydrogenase: Rpic_0535; alcohol dehydrogenase, propanol-preferring: Rpic_4437.
cis-3-Chloroallyl aldehyde => cis-3-Chloroacrylic acid. cis-3-Chloroallyl aldehyde + H2O <=> cis-3-Chloroacrylic acid + 2 H+ (R05238, EC 1.2.1.3). Catalysed by aldehyde dehydrogenase (NAD+): Rpic_1338, Rpic_2566.
